1359162.3 (emmamglass/PATHGENN): Cysteine and methionine metabolism
Organism: Anaplasma phagocytophilum str. Webster
8 reactions and 7 genes.
The model file names no subsystems; reactions are grouped by the subsystem or pathway that their identifiers have in BiGG, VMH, KEGG or MetaCyc, so a group may be only a fragment of its pathway.
The model names genes by KEGG entries, such as aph:APH_0629. These are probably homologs, not this organism's own genes.

1. (R)-2-hydroxyacid:NAD+ oxidoreductase, EC 1.1.1.272, 1.1.1.337
   (2R)-3-Sulfolactate + NAD <-> 3-Sulfopyruvate + NADH + H+  (cytosol)
   Genes: aph:APH_0629

2. L-Cysteate:2-oxoglutarate aminotransferase, EC 2.6.1.1
   L-Cysteate + 2-Oxoglutarate <-> L-Glutamate + 3-Sulfopyruvate  (cytosol)
   Genes: aph:APH_0660

3. 3-Sulfino-L-Alanine:2-Oxoglutarate Aminotransferase, EC 2.6.1.1
   3-Sulfinoalanine + 2-Oxoglutarate <-> 3-Sulfinopyruvate + L-Glutamate  (cytosol)
   Genes: aph:APH_0660

4. CGT, EC 2.6.1.1, 2.6.1.3
   Mercaptopyruvate + L-Glutamate <-> 2-Oxoglutarate + L-Cysteine  (cytosol)
   Genes: aph:APH_0660

5. Cysteine Synthase, EC 2.5.1.47, 2.5.1.65
   H2S + O-Acetyl-L-serine -> Acetate + L-Cysteine  (cytosol)
   Genes: thap:FNC98_15825

6. 5-Methyltetrahydrofolate:L-homocysteine S-methyltransferase, EC 2.1.1.13
   Homocysteine + 5-Methyltetrahydrofolate <-> L-Methionine + Tetrahydrofolate  (cytosol)
   Genes: daa:AKL17_2636

7. Methionine Adenosyltransferase, EC 2.5.1.6
   H2O + ATP + L-Methionine -> Phosphate + PPi + S-Adenosyl-L-methionine + H+  (cytosol)
   Genes: aph:APH_0007 or aph:APH_0058

8. DNA (cytosine-5-)-methyltransferase, EC 2.1.1.37
   DNA cytosine + S-Adenosyl-L-methionine <-> DNA 5-methylcytosine + S-Adenosyl-homocysteine + H+  (cytosol)
   Genes: ank:AnaeK_3948

Genes: ank:AnaeK_3948, aph:APH_0629, thap:FNC98_15825, aph:APH_0007, aph:APH_0058, aph:APH_0660, daa:AKL17_2636